Methionine and cysteine metabolism in Faecalibacterium prausnitzii L2-6
Subsystem of AGORA 1.03 Faecalibacterium prausnitzii L2-6, a genome-scale metabolic model of Faecalibacterium prausnitzii L2-6. It holds 12 reactions and 15 genes.

1. S-adenosylhomocysteine nucleosidase reversible (AHCYSNS_r), EC 3.2.2.9
   S-Adenosyl-L-homocysteine + H2O <=> Adenine + S-Ribosyl-L-homocysteine  (cytosol)
   Genes: 718252.3.peg.2695

2. S-ribosylhomocysteine cleavage enzyme (RHCCE), EC 4.4.1.21
   S-Ribosyl-L-homocysteine => 4,5-dihydroxy-2,3-pentanedione + L-homocysteine  (cytosol)
   Genes: 718252.3.peg.2316

3. O-Acetyl-L-homoserine acetate-lyase (AHSERL3)
   O-Acetyl-L-homoserine + Reduced thioredoxin + thiosulfate(2-) <=> acetate + H+ + L-homocysteine + Sulfite + Oxidized thioredoxin  (cytosol)
   Genes: 718252.3.peg.1244 or 718252.3.peg.624

4. cysteine synthase (Thiosulfate) (CYSS3r)
   O-Acetyl-L-serine + Reduced thioredoxin + thiosulfate(2-) <=> acetate + L-cysteine + H+ + Sulfite + Oxidized thioredoxin  (cytosol)
   Genes: 718252.3.peg.1607 or 718252.3.peg.475 or 718252.3.peg.851

5. Methionine Synthase (METS), EC 2.1.1.13
   5-Methyltetrahydrofolate + L-homocysteine => H+ + L-methionine + 5,6,7,8-Tetrahydrofolate  (cytosol)
   Genes: 718252.3.peg.780

6. Methionine Adenosyltransferase (METAT), EC 2.5.1.6
   ATP + H2O + L-methionine => S-Adenosyl-L-methionine + phosphate + Diphosphate  (cytosol)
   Genes: 718252.3.peg.1267

7. O-acetylhomoserine (thiol)-lyase (AHSERL2), EC 2.5.1.49
   O-Acetyl-L-homoserine + Hydrogen sulfide => acetate + H+ + L-homocysteine  (cytosol)
   Genes: 718252.3.peg.1244 or 718252.3.peg.624

8. homoserine O-succinyltransferase (HSST), EC 2.3.1.46
   L-homoserine + Succinyl-CoA => CoA + O-Succinyl-L-homoserine  (cytosol)
   Genes: 718252.3.peg.1245

9. O-succinylhomoserine lyase (H2S), irreversible (SHSL2), EC 2.5.1.-, 2.5.1.48
   Hydrogen sulfide + O-Succinyl-L-homoserine => H+ + L-homocysteine + Succinate  (cytosol)
   Genes: 718252.3.peg.1244 or 718252.3.peg.624

10. Serine acetyltransferase (EC 2.3.1.30) (SERATi)
   Acetyl-CoA + L-serine => O-Acetyl-L-serine + CoA  (cytosol)
   Genes: 718252.3.peg.2901

11. cysteine synthase (CYSS), EC 2.5.1.47, 2.5.1.65
   O-Acetyl-L-serine + Hydrogen sulfide => acetate + L-cysteine + H+  (cytosol)
   Genes: 718252.3.peg.1607 or 718252.3.peg.475 or 718252.3.peg.851

12. L-Serine Ammonia-Lyase Ec:4.3.1.17 (r0060)
   L-serine => Ammonium + pyruvate  (cytosol)
   Genes: (718252.3.peg.151 and 718252.3.peg.152) or (718252.3.peg.754 and 718252.3.peg.755)